Transport in Komagataella phaffii GS115 (part 20 of 31)
Subsystem of modelPP_Humantransferin (edkerk/pcSecYeastSpecies), a genome-scale metabolic model of Komagataella phaffii GS115. It holds 6212 reactions and 186 genes.
The model file names no subsystems; reactions are grouped by the subsystem or pathway that their identifiers have in BiGG, VMH, KEGG or MetaCyc, so a group may be only a fragment of its pathway.

- H2O [cytoplasm] + GTP [cytoplasm] + PAS_chr3_0579_M8_COP_coated [cytoplasm] -> H+ [cytoplasm] + Phosphate [cytoplasm] + GDP [cytoplasm] + PAS_chr3_0579_M8 [Golgi]. PAS_chr3_0579_M8_COPII_common_ERGLA_Ypt1p_Uso1p_Bet3p_Bet5p_Trs20p_Trs23p_Trs31p_Trs33p COPII fusion, no gene assigned.
- PAS_chr3_0579_M8_GNG_G4_mature [Golgi] -> PAS_chr3_0579_folding [mitochondrion]. PAS chr3 0579 M8 GNG G4 mature transportFromGolgiToOthercompartment, no gene assigned.
- PAS_chr3_0579_folding [mitochondrion] -> G3PDm_no_1_fwd_complex [cytoplasm]. G3PDm_no_1_fwd_complex_formation, no gene assigned.
- PAS_chr3_0585_peptide [cytoplasm] -> PAS_chr3_0585_peptide [mitochondrion]. Importing PAS_chr3_0585 into m, no gene assigned.
- PAS_chr3_0585_subunit [mitochondrion] -> PAS_chr3_0585_subunit [cytoplasm]. export PAS_chr3_0585 subunit from m, no gene assigned.
- 10 H2O [cytoplasm] + 10 ATP [cytoplasm] + PAS_chr3_0597_translocate_3 [cytoplasm] -> 10 H+ [cytoplasm] + 10 Phosphate [cytoplasm] + 10 ADP [cytoplasm] + PAS_chr3_0597 [endoplasmic reticulum]. PAS_chr3_0597_Post_translation_PSTA_sec_BIP_NEFS_complex, no gene assigned.
- H2O [cytoplasm] + PAS_chr3_0597_translocate_3 [cytoplasm] -> PAS_chr3_0597 [endoplasmic reticulum] + PAS_chr3_0597_sp [endoplasmic reticulum]. PAS_chr3_0597_Signal peptidase, no gene assigned.
- PAS_chr3_0597_sp [endoplasmic reticulum] -> PAS_chr3_0597_sp [cytoplasm]. PAS_chr3_0597_export sp to cytosol, no gene assigned.
- 8 Ubiquitin_for_Transfer [cytoplasm] + PAS_chr3_0597_misf_G5 [endoplasmic reticulum] -> 8 Ubiquitin [cytoplasm] + PAS_chr3_0597_misf_G6 [cytoplasm]. PAS_chr3_0597_ERADM_sec_Sbh1p_Sss1p_Ssh1p_Cdc48p_Ubx2p_Ufd1p_Npl4p_complex, no gene assigned.
- PAS_chr3_0597_COP_coated [endoplasmic reticulum] -> PAS_chr3_0597_COP_coated [cytoplasm]. PAS_chr3_0597_COPII_common_ERGLA_Sec12p_Sar1p_Sec23p_Sec24p_Erv29p COPII formation, no gene assigned.
- H2O [cytoplasm] + GTP [cytoplasm] + PAS_chr3_0597_COP_coated [cytoplasm] -> H+ [cytoplasm] + Phosphate [cytoplasm] + GDP [cytoplasm] + PAS_chr3_0597 [Golgi]. PAS_chr3_0597_COPII_common_ERGLA_Ypt1p_Uso1p_bug1p_Bet3p_Bet5p_Trs20p_Trs23p_Trs31p_Trs33p COPII fusion, no gene assigned.
- 2 H2O [cytoplasm] + 2 GTP [cytoplasm] + PAS_chr3_0597_mature [Golgi] -> 2 H+ [cytoplasm] + 2 Phosphate [cytoplasm] + 2 GDP [cytoplasm] + PAS_chr3_0597_mature_COPI_G1 [cytoplasm]. PAS chr3 0597 mature GLER COPI formation Arf1p Gea2p Rer1p Erd2p Cop1p Sec26p Sec27p Sec21p Ret2p Sec28p Ret3p, no gene assigned.
- PAS_chr3_0597_mature_COPI_G1 [cytoplasm] -> PAS_chr3_0597_mature [endoplasmic reticulum]. PAS chr3 0597 mature GLER COPI uncoating and fission Rer1p Ret2p Cop1p Sec27p Sec21p Bet1p, no gene assigned.
- PAS_chr3_0597_mature [endoplasmic reticulum] -> PAS_chr3_0597_folding [endoplasmic reticulum membrane]. PAS_chr3_0597_mature_GLER3_final demand, no gene assigned.
- PAS_chr3_0597_folding [endoplasmic reticulum membrane] -> SBPP3er_no_1_fwd_complex [cytoplasm]. SBPP3er_no_1_fwd_complex_formation, no gene assigned.
- PAS_chr3_0597_folding [endoplasmic reticulum membrane] -> SBPP2er_no_1_fwd_complex [cytoplasm]. SBPP2er_no_1_fwd_complex_formation, no gene assigned.
- PAS_chr3_0597_folding [endoplasmic reticulum membrane] -> SBPP1er_no_1_fwd_complex [cytoplasm]. SBPP1er_no_1_fwd_complex_formation, no gene assigned.
- 8 H2O [cytoplasm] + 8 ATP [cytoplasm] + PAS_chr3_0602_translocate_3 [cytoplasm] -> 8 H+ [cytoplasm] + 8 Phosphate [cytoplasm] + 8 ADP [cytoplasm] + PAS_chr3_0602 [endoplasmic reticulum]. PAS_chr3_0602_Post_translation_PSTA_sec_BIP_NEFS_complex, no gene assigned.
- H2O [cytoplasm] + PAS_chr3_0602_translocate_3 [cytoplasm] -> PAS_chr3_0602 [endoplasmic reticulum] + PAS_chr3_0602_sp [endoplasmic reticulum]. PAS_chr3_0602_Signal peptidase, no gene assigned.
- PAS_chr3_0602_sp [endoplasmic reticulum] -> PAS_chr3_0602_sp [cytoplasm]. PAS_chr3_0602_export sp to cytosol, no gene assigned.
- 8 Ubiquitin_for_Transfer [cytoplasm] + PAS_chr3_0602_misf_G5 [endoplasmic reticulum] -> 8 Ubiquitin [cytoplasm] + PAS_chr3_0602_misf_G6 [cytoplasm]. PAS_chr3_0602_ERADM_sec_Sbh1p_Sss1p_Ssh1p_Cdc48p_Ubx2p_Ufd1p_Npl4p_complex, no gene assigned.
- PAS_chr3_0602_COP_coated [endoplasmic reticulum] -> PAS_chr3_0602_COP_coated [cytoplasm]. PAS_chr3_0602_COPII_common_ERGLA_Sec12p_Sar1p_Sec23p_Sec24p_Erv29p COPII formation, no gene assigned.
- H2O [cytoplasm] + GTP [cytoplasm] + PAS_chr3_0602_COP_coated [cytoplasm] -> H+ [cytoplasm] + Phosphate [cytoplasm] + GDP [cytoplasm] + PAS_chr3_0602 [Golgi]. PAS_chr3_0602_COPII_common_ERGLA_Ypt1p_Uso1p_bug1p_Bet3p_Bet5p_Trs20p_Trs23p_Trs31p_Trs33p COPII fusion, no gene assigned.
- 2 H2O [cytoplasm] + 2 GTP [cytoplasm] + PAS_chr3_0602_mature [Golgi] -> 2 H+ [cytoplasm] + 2 Phosphate [cytoplasm] + 2 GDP [cytoplasm] + PAS_chr3_0602_mature_COPI_G1 [cytoplasm]. PAS chr3 0602 mature GLER COPI formation Arf1p Gea2p Rer1p Erd2p Cop1p Sec26p Sec27p Sec21p Ret2p Sec28p Ret3p, no gene assigned.
- PAS_chr3_0602_mature_COPI_G1 [cytoplasm] -> PAS_chr3_0602_mature [endoplasmic reticulum]. PAS chr3 0602 mature GLER COPI uncoating and fission Rer1p Ret2p Cop1p Sec27p Sec21p Bet1p, no gene assigned.
- PAS_chr3_0602_mature [endoplasmic reticulum] -> PAS_chr3_0602_folding [endoplasmic reticulum membrane]. PAS_chr3_0602_mature_GLER3_final demand, no gene assigned.
- PAS_chr3_0602_folding [endoplasmic reticulum membrane] -> FAE1_14_no_1_fwd_complex [cytoplasm]. FAE1_14_no_1_fwd_complex_formation, no gene assigned.
- PAS_chr3_0602_folding [endoplasmic reticulum membrane] -> FAE1_16_no_1_fwd_complex [cytoplasm]. FAE1_16_no_1_fwd_complex_formation, no gene assigned.
- PAS_chr3_0602_folding [endoplasmic reticulum membrane] -> FAE1_18_no_1_fwd_complex [cytoplasm]. FAE1_18_no_1_fwd_complex_formation, no gene assigned.
- PAS_chr3_0602_folding [endoplasmic reticulum membrane] -> FAE1_20_no_1_fwd_complex [cytoplasm]. FAE1_20_no_1_fwd_complex_formation, no gene assigned.
- PAS_chr3_0602_folding [endoplasmic reticulum membrane] -> FAE1_22_no_1_fwd_complex [cytoplasm]. FAE1_22_no_1_fwd_complex_formation, no gene assigned.
- PAS_chr3_0602_folding [endoplasmic reticulum membrane] -> FAE1_24_no_1_fwd_complex [cytoplasm]. FAE1_24_no_1_fwd_complex_formation, no gene assigned.
- PAS_chr3_0615_peptide [cytoplasm] -> PAS_chr3_0615_peptide [mitochondrion]. Importing PAS_chr3_0615 into m, no gene assigned.
- PAS_chr3_0615_subunit [mitochondrion] -> PAS_chr3_0615_subunit [cytoplasm]. export PAS_chr3_0615 subunit from m, no gene assigned.
- PAS_chr3_0619_peptide [cytoplasm] -> PAS_chr3_0619_peptide [mitochondrion]. Importing PAS_chr3_0619 into m, no gene assigned.
- PAS_chr3_0619_subunit [mitochondrion] -> PAS_chr3_0619_subunit [cytoplasm]. export PAS_chr3_0619 subunit from m, no gene assigned.
- 9 H2O [cytoplasm] + 9 ATP [cytoplasm] + PAS_chr3_0620_translocate_3 [cytoplasm] -> 9 H+ [cytoplasm] + 9 Phosphate [cytoplasm] + 9 ADP [cytoplasm] + PAS_chr3_0620 [endoplasmic reticulum]. PAS_chr3_0620_Post_translation_PSTA_sec_BIP_NEFS_complex, no gene assigned.
- H2O [cytoplasm] + PAS_chr3_0620_translocate_3 [cytoplasm] -> PAS_chr3_0620 [endoplasmic reticulum] + PAS_chr3_0620_sp [endoplasmic reticulum]. PAS_chr3_0620_Signal peptidase, no gene assigned.
- PAS_chr3_0620_sp [endoplasmic reticulum] -> PAS_chr3_0620_sp [cytoplasm]. PAS_chr3_0620_export sp to cytosol, no gene assigned.
- 8 Ubiquitin_for_Transfer [cytoplasm] + PAS_chr3_0620_misf_G5 [endoplasmic reticulum] -> 8 Ubiquitin [cytoplasm] + PAS_chr3_0620_misf_G6 [cytoplasm]. PAS_chr3_0620_ERADM_sec_Sbh1p_Sss1p_Ssh1p_Cdc48p_Ubx2p_Ufd1p_Npl4p_complex, no gene assigned.
- PAS_chr3_0620_COP_coated [endoplasmic reticulum] -> PAS_chr3_0620_COP_coated [cytoplasm]. PAS_chr3_0620_COPII_common_ERGLA_Sec12p_Sar1p_Sec23p_Sec24p_Erv29p COPII formation, no gene assigned.
- H2O [cytoplasm] + GTP [cytoplasm] + PAS_chr3_0620_COP_coated [cytoplasm] -> H+ [cytoplasm] + Phosphate [cytoplasm] + GDP [cytoplasm] + PAS_chr3_0620 [Golgi]. PAS_chr3_0620_COPII_common_ERGLA_Ypt1p_Uso1p_bug1p_Bet3p_Bet5p_Trs20p_Trs23p_Trs31p_Trs33p COPII fusion, no gene assigned.
- 2 H2O [cytoplasm] + 2 GTP [cytoplasm] + PAS_chr3_0620_mature [Golgi] -> 2 H+ [cytoplasm] + 2 Phosphate [cytoplasm] + 2 GDP [cytoplasm] + PAS_chr3_0620_mature_COPI_G1 [cytoplasm]. PAS chr3 0620 mature GLER COPI formation Arf1p Gea2p Rer1p Erd2p Cop1p Sec26p Sec27p Sec21p Ret2p Sec28p Ret3p, no gene assigned.
- PAS_chr3_0620_mature_COPI_G1 [cytoplasm] -> PAS_chr3_0620_mature [endoplasmic reticulum]. PAS chr3 0620 mature GLER COPI uncoating and fission Rer1p Ret2p Cop1p Sec27p Sec21p Bet1p, no gene assigned.
- PAS_chr3_0620_mature [endoplasmic reticulum] -> PAS_chr3_0620_folding [endoplasmic reticulum membrane]. PAS_chr3_0620_mature_GLER3_final demand, no gene assigned.
- PAS_chr3_0620_folding [endoplasmic reticulum membrane] -> BMTer_no_3_fwd_complex [cytoplasm]. BMTer_no_3_fwd_complex_formation, no gene assigned.
- PAS_chr3_0620_folding [endoplasmic reticulum membrane] -> GPIMTer_no_3_fwd_complex [cytoplasm]. GPIMTer_no_3_fwd_complex_formation, no gene assigned.
- PAS_chr3_0620_folding [endoplasmic reticulum membrane] -> H5MTer_no_3_fwd_complex [cytoplasm]. H5MTer_no_3_fwd_complex_formation, no gene assigned.
- PAS_chr3_0620_folding [endoplasmic reticulum membrane] -> H6MTer_no_3_fwd_complex [cytoplasm]. H6MTer_no_3_fwd_complex_formation, no gene assigned.
- PAS_chr3_0620_folding [endoplasmic reticulum membrane] -> H6MTer_no_3_rvs_complex [cytoplasm]. H6MTer_no_3_rvs_complex_formation, no gene assigned.
- PAS_chr3_0623_peptide [cytoplasm] -> PAS_chr3_0623_peptide [mitochondrion]. Importing PAS_chr3_0623 into m, no gene assigned.
- PAS_chr3_0623_subunit [mitochondrion] -> PAS_chr3_0623_subunit [cytoplasm]. export PAS_chr3_0623 subunit from m, no gene assigned.
- PAS_chr3_0631_peptide [cytoplasm] -> PAS_chr3_0631_peptide [mitochondrion]. Importing PAS_chr3_0631 into m, no gene assigned.
- PAS_chr3_0631_subunit [mitochondrion] -> PAS_chr3_0631_subunit [cytoplasm]. export PAS_chr3_0631 subunit from m, no gene assigned.
- PAS_chr3_0647_peptide [cytoplasm] -> PAS_chr3_0647_peptide [mitochondrion]. Importing PAS_chr3_0647 into m, no gene assigned.
- PAS_chr3_0647_subunit [mitochondrion] -> PAS_chr3_0647_subunit [cytoplasm]. export PAS_chr3_0647 subunit from m, no gene assigned.
- 13 H2O [cytoplasm] + 13 ATP [cytoplasm] + PAS_chr3_0649_translocate_3 [cytoplasm] -> 13 H+ [cytoplasm] + 13 Phosphate [cytoplasm] + 13 ADP [cytoplasm] + PAS_chr3_0649 [endoplasmic reticulum]. PAS_chr3_0649_Post_translation_PSTA_sec_BIP_NEFS_complex, no gene assigned.
- H2O [cytoplasm] + PAS_chr3_0649_translocate_3 [cytoplasm] -> PAS_chr3_0649 [endoplasmic reticulum] + PAS_chr3_0649_sp [endoplasmic reticulum]. PAS_chr3_0649_Signal peptidase, no gene assigned.
- PAS_chr3_0649_sp [endoplasmic reticulum] -> PAS_chr3_0649_sp [cytoplasm]. PAS_chr3_0649_export sp to cytosol, no gene assigned.
- 8 Ubiquitin_for_Transfer [cytoplasm] + PAS_chr3_0649_M9_misf_G5 [endoplasmic reticulum] -> 8 Ubiquitin [cytoplasm] + PAS_chr3_0649_M9_misf_G6 [cytoplasm]. PAS_chr3_0649_M9_Survaliancecplx formation of misfoled protein_Yos9p_Hrd1p_Hrd3p, no gene assigned.
- PAS_chr3_0649_M9_misf_G6 [cytoplasm] -> 2 N-Acetyl-D-glucosamine 1-phosphate [cytoplasm] + 7 D-Mannose [endoplasmic reticulum] + PAS_chr3_0649_misfolding [cytoplasm]. PAS chr3 0649 M9 ERAD sec Dsk2p Rad23p Png1p Uba1p complex, no gene assigned.
- PAS_chr3_0649_M8_COP_coated [endoplasmic reticulum] -> PAS_chr3_0649_M8_COP_coated [cytoplasm]. PAS_chr3_0649_M8_COPII_common_ERGLA_Sec12p_Sar1p_Sec23p_Sec24p_Erv29p COPII formation, no gene assigned.
- H2O [cytoplasm] + GTP [cytoplasm] + PAS_chr3_0649_M8_COP_coated [cytoplasm] -> H+ [cytoplasm] + Phosphate [cytoplasm] + GDP [cytoplasm] + PAS_chr3_0649_M8 [Golgi]. PAS_chr3_0649_M8_COPII_common_ERGLA_Ypt1p_Uso1p_bug1p_Bet3p_Bet5p_Trs20p_Trs23p_Trs31p_Trs33p COPII fusion, no gene assigned.
- H2O [cytoplasm] + GTP [cytoplasm] + PAS_chr3_0649_M8_GNG_G4_mature [Golgi] -> H+ [cytoplasm] + Phosphate [cytoplasm] + GDP [cytoplasm] + PAS_chr3_0649_folding [cell envelope]. PAS chr3 0649 M8 GNG G4 mature LDSV Arf1p Sec3p Sec5p Sec6p Sec8p Sec10p Sec15p Exo70p Exo84p Sec4p Chc1p Clc1p, no gene assigned.
- PAS_chr3_0649_folding [cell envelope] -> THMt2_no_1_fwd_complex [cytoplasm]. THMt2_no_1_fwd_complex_formation, no gene assigned.
- PAS_chr3_0651_peptide [cytoplasm] -> PAS_chr3_0651_peptide [nucleus]. Importing PAS_chr3_0651 into n, no gene assigned.
- PAS_chr3_0651_subunit [nucleus] -> PAS_chr3_0651_subunit [cytoplasm]. export PAS_chr3_0651 subunit from n, no gene assigned.
- PAS_chr3_0659_peptide [cytoplasm] -> PAS_chr3_0659_peptide [mitochondrion]. Importing PAS_chr3_0659 into m, no gene assigned.
- PAS_chr3_0659_subunit [mitochondrion] -> PAS_chr3_0659_subunit [cytoplasm]. export PAS_chr3_0659 subunit from m, no gene assigned.
- 13 H2O [cytoplasm] + 13 ATP [cytoplasm] + PAS_chr3_0674_translocate_3 [cytoplasm] -> 13 H+ [cytoplasm] + 13 Phosphate [cytoplasm] + 13 ADP [cytoplasm] + PAS_chr3_0674 [endoplasmic reticulum]. PAS_chr3_0674_Post_translation_PSTA_sec_BIP_NEFS_complex, no gene assigned.
- H2O [cytoplasm] + PAS_chr3_0674_translocate_3 [cytoplasm] -> PAS_chr3_0674 [endoplasmic reticulum] + PAS_chr3_0674_sp [endoplasmic reticulum]. PAS_chr3_0674_Signal peptidase, no gene assigned.
- PAS_chr3_0674_sp [endoplasmic reticulum] -> PAS_chr3_0674_sp [cytoplasm]. PAS_chr3_0674_export sp to cytosol, no gene assigned.
- 8 Ubiquitin_for_Transfer [cytoplasm] + PAS_chr3_0674_M9_misf_G5 [endoplasmic reticulum] -> 8 Ubiquitin [cytoplasm] + PAS_chr3_0674_M9_misf_G6 [cytoplasm]. PAS_chr3_0674_M9_Survaliancecplx formation of misfoled protein_Yos9p_Hrd1p_Hrd3p, no gene assigned.
- PAS_chr3_0674_M9_misf_G6 [cytoplasm] -> 4 N-Acetyl-D-glucosamine 1-phosphate [cytoplasm] + 14 D-Mannose [endoplasmic reticulum] + PAS_chr3_0674_misfolding [cytoplasm]. PAS chr3 0674 M9 ERAD sec Dsk2p Rad23p Png1p Uba1p complex, no gene assigned.
- PAS_chr3_0674_M8_COP_coated [endoplasmic reticulum] -> PAS_chr3_0674_M8_COP_coated [cytoplasm]. PAS_chr3_0674_M8_COPII_common_ERGLA_Sec12p_Sar1p_Sec23p_Sec24p_Erv29p COPII formation, no gene assigned.
- H2O [cytoplasm] + GTP [cytoplasm] + PAS_chr3_0674_M8_COP_coated [cytoplasm] -> H+ [cytoplasm] + Phosphate [cytoplasm] + GDP [cytoplasm] + PAS_chr3_0674_M8 [Golgi]. PAS_chr3_0674_M8_COPII_common_ERGLA_Ypt1p_Uso1p_bug1p_Bet3p_Bet5p_Trs20p_Trs23p_Trs31p_Trs33p COPII fusion, no gene assigned.
- PAS_chr3_0674_M8_GNG_G4_mature [Golgi] -> PAS_chr3_0674_folding [mitochondrion]. PAS chr3 0674 M8 GNG G4 mature transportFromGolgiToOthercompartment, no gene assigned.
- PAS_chr3_0674_folding [mitochondrion] -> L_LACDm_no_1_fwd_complex [cytoplasm]. L_LACDm_no_1_fwd_complex_formation, no gene assigned.
- PAS_chr3_0674_folding [mitochondrion] -> D_LACDm_no_1_fwd_complex [cytoplasm]. D_LACDm_no_1_fwd_complex_formation, no gene assigned.
- PAS_chr3_0674_folding [mitochondrion] -> D_LACDcm_no_5_fwd_complex [cytoplasm]. D_LACDcm_no_5_fwd_complex_formation, no gene assigned.
- PAS_chr3_0703_peptide [cytoplasm] -> PAS_chr3_0703_peptide [mitochondrion]. Importing PAS_chr3_0703 into m, no gene assigned.
- PAS_chr3_0703_subunit [mitochondrion] -> PAS_chr3_0703_subunit [cytoplasm]. export PAS_chr3_0703 subunit from m, no gene assigned.
- PAS_chr3_0707_peptide [cytoplasm] -> PAS_chr3_0707_peptide [nucleus]. Importing PAS_chr3_0707 into n, no gene assigned.
- PAS_chr3_0707_subunit [nucleus] -> PAS_chr3_0707_subunit [cytoplasm]. export PAS_chr3_0707 subunit from n, no gene assigned.
- 14 H2O [cytoplasm] + 14 ATP [cytoplasm] + PAS_chr3_0733_translocate_3 [cytoplasm] -> 14 H+ [cytoplasm] + 14 Phosphate [cytoplasm] + 14 ADP [cytoplasm] + PAS_chr3_0733 [endoplasmic reticulum]. PAS_chr3_0733_Post_translation_PSTA_sec_BIP_NEFS_complex, no gene assigned.
- H2O [cytoplasm] + PAS_chr3_0733_translocate_3 [cytoplasm] -> PAS_chr3_0733 [endoplasmic reticulum] + PAS_chr3_0733_sp [endoplasmic reticulum]. PAS_chr3_0733_Signal peptidase, no gene assigned.
- PAS_chr3_0733_sp [endoplasmic reticulum] -> PAS_chr3_0733_sp [cytoplasm]. PAS_chr3_0733_export sp to cytosol, no gene assigned.
- 8 Ubiquitin_for_Transfer [cytoplasm] + PAS_chr3_0733_OG_M1_M9_misf_G5 [endoplasmic reticulum] -> 8 Ubiquitin [cytoplasm] + PAS_chr3_0733_OG_M1_M9_misf_G6 [cytoplasm]. PAS chr3 0733 OG M1 M9 ERADM sec Sbh1p Sss1p Ssh1p Cdc48p Ubx2p Ufd1p Npl4p complex, no gene assigned.
- PAS_chr3_0733_OG_M1_M9_misf_G6 [cytoplasm] -> 4 N-Acetyl-D-glucosamine 1-phosphate [cytoplasm] + 15 D-Mannose [endoplasmic reticulum] + PAS_chr3_0733_misfolding [cytoplasm]. PAS chr3 0733 OG M1 M9 ERAD sec Dsk2p Rad23p Png1p Uba1p complex, no gene assigned.
- PAS_chr3_0733_OG_M1_M8_COP_coated [endoplasmic reticulum] -> PAS_chr3_0733_OG_M1_M8_COP_coated [cytoplasm]. PAS_chr3_0733_OG_M1_M8_COPII_common_ERGLA_Sec12p_Sar1p_Sec23p_Sec24p_Erv29p COPII formation, no gene assigned.
- H2O [cytoplasm] + GTP [cytoplasm] + PAS_chr3_0733_OG_M1_M8_COP_coated [cytoplasm] -> H+ [cytoplasm] + Phosphate [cytoplasm] + GDP [cytoplasm] + PAS_chr3_0733_OG_M1_M8 [Golgi]. PAS_chr3_0733_OG_M1_M8_COPII_common_ERGLA_Ypt1p_Uso1p_bug1p_Bet3p_Bet5p_Trs20p_Trs23p_Trs31p_Trs33p COPII fusion, no gene assigned.
- 2 H2O [cytoplasm] + 2 GTP [cytoplasm] + PAS_chr3_0733_OG_M1_M8_GNG_G4_GOG_G1_mature [Golgi] -> 2 H+ [cytoplasm] + 2 Phosphate [cytoplasm] + 2 GDP [cytoplasm] + PAS_chr3_0733_OG_M1_M8_GNG_G4_GOG_G1_mature_COPI_G1 [cytoplasm]. PAS chr3 0733 OG M1 M8 GNG G4 GOG G1 mature GLER COPI formation Arf1p Gea2p Rer1p Erd2p Cop1p Sec26p Sec27p Sec21p Ret2p Sec28p Ret3p, no gene assigned.
- PAS_chr3_0733_OG_M1_M8_GNG_G4_GOG_G1_mature_COPI_G1 [cytoplasm] -> PAS_chr3_0733_mature [endoplasmic reticulum]. PAS chr3 0733 OG M1 M8 GNG G4 GOG G1 mature GLER COPI uncoating and fission Rer1p Ret2p Cop1p Sec27p Sec21p Bet1p, no gene assigned.
- PAS_chr3_0733_mature [endoplasmic reticulum] -> PAS_chr3_0733_folding [endoplasmic reticulum membrane]. PAS_chr3_0733_OG_M1_M8_GNG_G4_GOG_G1_mature_GLER3_final demand, no gene assigned.
- PAS_FragB_0040_folding [endoplasmic reticulum] + PAS_chr3_0733_folding [endoplasmic reticulum membrane] -> SERPT_no_1_fwd_complex [cytoplasm]. SERPT_no_1_fwd_complex_formation, no gene assigned.
- 11 H2O [cytoplasm] + 11 ATP [cytoplasm] + PAS_chr3_0735_translocate_3 [cytoplasm] -> 11 H+ [cytoplasm] + 11 Phosphate [cytoplasm] + 11 ADP [cytoplasm] + PAS_chr3_0735 [endoplasmic reticulum]. PAS_chr3_0735_Post_translation_PSTA_sec_BIP_NEFS_complex, no gene assigned.
- H2O [cytoplasm] + PAS_chr3_0735_translocate_3 [cytoplasm] -> PAS_chr3_0735 [endoplasmic reticulum] + PAS_chr3_0735_sp [endoplasmic reticulum]. PAS_chr3_0735_Signal peptidase, no gene assigned.
- PAS_chr3_0735_sp [endoplasmic reticulum] -> PAS_chr3_0735_sp [cytoplasm]. PAS_chr3_0735_export sp to cytosol, no gene assigned.
- 8 Ubiquitin_for_Transfer [cytoplasm] + PAS_chr3_0735_misf_G5 [endoplasmic reticulum] -> 8 Ubiquitin [cytoplasm] + PAS_chr3_0735_misf_G6 [cytoplasm]. PAS_chr3_0735_ERADM_sec_Sbh1p_Sss1p_Ssh1p_Cdc48p_Ubx2p_Ufd1p_Npl4p_complex, no gene assigned.
- PAS_chr3_0735_COP_coated [endoplasmic reticulum] -> PAS_chr3_0735_COP_coated [cytoplasm]. PAS_chr3_0735_COPII_common_ERGLA_Sec12p_Sar1p_Sec23p_Sec24p_Erv29p COPII formation, no gene assigned.
- H2O [cytoplasm] + GTP [cytoplasm] + PAS_chr3_0735_COP_coated [cytoplasm] -> H+ [cytoplasm] + Phosphate [cytoplasm] + GDP [cytoplasm] + PAS_chr3_0735 [Golgi]. PAS_chr3_0735_COPII_common_ERGLA_Ypt1p_Uso1p_bug1p_Bet3p_Bet5p_Trs20p_Trs23p_Trs31p_Trs33p COPII fusion, no gene assigned.
- 2 H2O [cytoplasm] + 2 GTP [cytoplasm] + PAS_chr3_0735_mature [Golgi] -> 2 H+ [cytoplasm] + 2 Phosphate [cytoplasm] + 2 GDP [cytoplasm] + PAS_chr3_0735_mature_COPI_G1 [cytoplasm]. PAS chr3 0735 mature GLER COPI formation Arf1p Gea2p Rer1p Erd2p Cop1p Sec26p Sec27p Sec21p Ret2p Sec28p Ret3p, no gene assigned.
- PAS_chr3_0735_mature_COPI_G1 [cytoplasm] -> PAS_chr3_0735_mature [endoplasmic reticulum]. PAS chr3 0735 mature GLER COPI uncoating and fission Rer1p Ret2p Cop1p Sec27p Sec21p Bet1p, no gene assigned.
- PAS_chr3_0735_mature [endoplasmic reticulum] -> PAS_chr3_0735_folding [endoplasmic reticulum membrane]. PAS_chr3_0735_mature_GLER3_final demand, no gene assigned.
- PAS_chr3_0735_folding [endoplasmic reticulum membrane] -> mip2cs424_pp_no_1_fwd_complex [cytoplasm]. mip2cs424_pp_no_1_fwd_complex_formation, no gene assigned.
- PAS_chr3_0735_folding [endoplasmic reticulum membrane] -> mip2cs426_pp_no_1_fwd_complex [cytoplasm]. mip2cs426_pp_no_1_fwd_complex_formation, no gene assigned.
- PAS_chr3_0735_folding [endoplasmic reticulum membrane] -> MIP2CS124_PP_no_1_fwd_complex [cytoplasm]. MIP2CS124_PP_no_1_fwd_complex_formation, no gene assigned.
- PAS_chr3_0735_folding [endoplasmic reticulum membrane] -> MIP2CS126_PP_no_1_fwd_complex [cytoplasm]. MIP2CS126_PP_no_1_fwd_complex_formation, no gene assigned.
- PAS_chr3_0735_folding [endoplasmic reticulum membrane] -> MIP2CS224_PP_no_1_fwd_complex [cytoplasm]. MIP2CS224_PP_no_1_fwd_complex_formation, no gene assigned.
- PAS_chr3_0735_folding [endoplasmic reticulum membrane] -> MIP2CS226_PP_no_1_fwd_complex [cytoplasm]. MIP2CS226_PP_no_1_fwd_complex_formation, no gene assigned.
- PAS_chr3_0735_folding [endoplasmic reticulum membrane] -> MIP2CS324_PP_no_1_fwd_complex [cytoplasm]. MIP2CS324_PP_no_1_fwd_complex_formation, no gene assigned.
- PAS_chr3_0735_folding [endoplasmic reticulum membrane] -> MIP2CS326_PP_no_1_fwd_complex [cytoplasm]. MIP2CS326_PP_no_1_fwd_complex_formation, no gene assigned.
- H2O [cytoplasm] + PAS_chr3_0741_translocate_3 [cytoplasm] -> PAS_chr3_0741 [endoplasmic reticulum] + PAS_chr3_0741_sp [endoplasmic reticulum]. PAS_chr3_0741 Signal peptidase, no gene assigned.
- PAS_chr3_0741_sp [endoplasmic reticulum] -> PAS_chr3_0741_sp [cytoplasm]. PAS_chr3_0741_export sp to cytosol, no gene assigned.
- 8 Ubiquitin_for_Transfer [cytoplasm] + PAS_chr3_0741_M9_misf_G5 [endoplasmic reticulum] -> 8 Ubiquitin [cytoplasm] + PAS_chr3_0741_M9_misf_G6 [cytoplasm]. PAS chr3 0741 M9 ERADM sec Sbh1p Sss1p Ssh1p Cdc48p Ubx2p Ufd1p Npl4p complex, no gene assigned.
- PAS_chr3_0741_M9_misf_G6 [cytoplasm] -> 6 N-Acetyl-D-glucosamine 1-phosphate [cytoplasm] + 21 D-Mannose [endoplasmic reticulum] + PAS_chr3_0741_misfolding [cytoplasm]. PAS chr3 0741 M9 ERAD sec Dsk2p Rad23p Png1p Uba1p complex, no gene assigned.
- PAS_chr3_0741_M8_COP_coated [endoplasmic reticulum] -> PAS_chr3_0741_M8_COP_coated [cytoplasm]. PAS_chr3_0741_M8_COPII_common_ERGLA_Sec12p_Sar1p_Sec23p_Sec24p_Erv29p COPII formation, no gene assigned.
- H2O [cytoplasm] + GTP [cytoplasm] + PAS_chr3_0741_M8_COP_coated [cytoplasm] -> H+ [cytoplasm] + Phosphate [cytoplasm] + GDP [cytoplasm] + PAS_chr3_0741_M8 [Golgi]. PAS_chr3_0741_M8_COPII_common_ERGLA_Ypt1p_Uso1p_bug1p_Bet3p_Bet5p_Trs20p_Trs23p_Trs31p_Trs33p COPII fusion, no gene assigned.
- 2 H2O [cytoplasm] + 2 GTP [cytoplasm] + PAS_chr3_0741_M8_GNG_G4_mature [Golgi] -> 2 H+ [cytoplasm] + 2 Phosphate [cytoplasm] + 2 GDP [cytoplasm] + PAS_chr3_0741_M8_GNG_G4_mature_COPI_G1 [cytoplasm]. PAS chr3 0741 M8 GNG G4 mature GLER COPI formation Arf1p Gea2p Rer1p Erd2p Cop1p Sec26p Sec27p Sec21p Ret2p Sec28p Ret3p, no gene assigned.
- PAS_chr3_0741_M8_GNG_G4_mature_COPI_G1 [cytoplasm] -> PAS_chr3_0741_mature [endoplasmic reticulum]. PAS chr3 0741 M8 GNG G4 mature GLER COPI uncoating and fission Rer1p Ret2p Cop1p Sec27p Sec21p Bet1p, no gene assigned.
- PAS_chr3_0741_mature [endoplasmic reticulum] -> PAS_chr3_0741_folding [endoplasmic reticulum membrane]. PAS_chr3_0741_M8_GNG_G4_mature_GLER3_final demand, no gene assigned.
- 2 H2O [cytoplasm] + 2 ATP [cytoplasm] + PAS_chr3_0745_translocate_3 [cytoplasm] -> 2 H+ [cytoplasm] + 2 Phosphate [cytoplasm] + 2 ADP [cytoplasm] + PAS_chr3_0745 [endoplasmic reticulum]. PAS_chr3_0745_Post_translation_PSTA_sec_BIP_NEFS_complex, no gene assigned.
- H2O [cytoplasm] + PAS_chr3_0745_translocate_3 [cytoplasm] -> PAS_chr3_0745 [endoplasmic reticulum] + PAS_chr3_0745_sp [endoplasmic reticulum]. PAS_chr3_0745_Signal peptidase, no gene assigned.
- PAS_chr3_0745_sp [endoplasmic reticulum] -> PAS_chr3_0745_sp [cytoplasm]. PAS_chr3_0745_export sp to cytosol, no gene assigned.
- 8 Ubiquitin_for_Transfer [cytoplasm] + PAS_chr3_0745_DSB_misf_G5 [endoplasmic reticulum] -> 8 Ubiquitin [cytoplasm] + PAS_chr3_0745_DSB_misf_G6 [cytoplasm]. PAS_chr3_0745_DSB_Survaliancecplx formation of misfoled protein_Yos9p_Hrd1p_Hrd3p, no gene assigned.
- PAS_chr3_0745_DSB_COP_coated [endoplasmic reticulum] -> PAS_chr3_0745_DSB_COP_coated [cytoplasm]. PAS_chr3_0745_DSB_COPII_common_ERGLA_Sec12p_Sar1p_Sec23p_Sec24p_Erv29p COPII formation, no gene assigned.
- H2O [cytoplasm] + GTP [cytoplasm] + PAS_chr3_0745_DSB_COP_coated [cytoplasm] -> H+ [cytoplasm] + Phosphate [cytoplasm] + GDP [cytoplasm] + PAS_chr3_0745_DSB [Golgi]. PAS_chr3_0745_DSB_COPII_common_ERGLA_Ypt1p_Uso1p_Bet3p_Bet5p_Trs20p_Trs23p_Trs31p_Trs33p COPII fusion, no gene assigned.
- PAS_chr3_0745_DSB_mature [Golgi] -> PAS_chr3_0745_folding [mitochondrion]. PAS chr3 0745 DSB mature transportFromGolgiToOthercompartment, no gene assigned.
- 8 H2O [cytoplasm] + 8 ATP [cytoplasm] + PAS_chr3_0756_translocate_3 [cytoplasm] -> 8 H+ [cytoplasm] + 8 Phosphate [cytoplasm] + 8 ADP [cytoplasm] + PAS_chr3_0756 [endoplasmic reticulum]. PAS_chr3_0756_Post_translation_PSTA_sec_BIP_NEFS_complex, no gene assigned.
- H2O [cytoplasm] + PAS_chr3_0756_translocate_3 [cytoplasm] -> PAS_chr3_0756 [endoplasmic reticulum] + PAS_chr3_0756_sp [endoplasmic reticulum]. PAS_chr3_0756_Signal peptidase, no gene assigned.
- PAS_chr3_0756_sp [endoplasmic reticulum] -> PAS_chr3_0756_sp [cytoplasm]. PAS_chr3_0756_export sp to cytosol, no gene assigned.
- 8 Ubiquitin_for_Transfer [cytoplasm] + PAS_chr3_0756_M9_misf_G5 [endoplasmic reticulum] -> 8 Ubiquitin [cytoplasm] + PAS_chr3_0756_M9_misf_G6 [cytoplasm]. PAS_chr3_0756_M9_Survaliancecplx formation of misfoled protein_Yos9p_Hrd1p_Hrd3p, no gene assigned.
- PAS_chr3_0756_M9_misf_G6 [cytoplasm] -> 2 N-Acetyl-D-glucosamine 1-phosphate [cytoplasm] + 7 D-Mannose [endoplasmic reticulum] + PAS_chr3_0756_misfolding [cytoplasm]. PAS chr3 0756 M9 ERAD sec Dsk2p Rad23p Png1p Uba1p complex, no gene assigned.
- PAS_chr3_0756_M8_COP_coated [endoplasmic reticulum] -> PAS_chr3_0756_M8_COP_coated [cytoplasm]. PAS_chr3_0756_M8_COPII_common_ERGLA_Sec12p_Sar1p_Sec23p_Sec24p_Erv29p COPII formation, no gene assigned.
- H2O [cytoplasm] + GTP [cytoplasm] + PAS_chr3_0756_M8_COP_coated [cytoplasm] -> H+ [cytoplasm] + Phosphate [cytoplasm] + GDP [cytoplasm] + PAS_chr3_0756_M8 [Golgi]. PAS_chr3_0756_M8_COPII_common_ERGLA_Ypt1p_Uso1p_bug1p_Bet3p_Bet5p_Trs20p_Trs23p_Trs31p_Trs33p COPII fusion, no gene assigned.
- PAS_chr3_0756_M8_GNG_G4_mature [Golgi] -> PAS_chr3_0756_folding [mitochondrion]. PAS chr3 0756 M8 GNG G4 mature transportFromGolgiToOthercompartment, no gene assigned.
- PAS_chr3_0756_folding [mitochondrion] -> THMPPt2m_no_1_fwd_complex [cytoplasm]. THMPPt2m_no_1_fwd_complex_formation, no gene assigned.
- PAS_chr3_0756_folding [mitochondrion] -> 2HETHPPtm_no_1_fwd_complex [cytoplasm]. 2HETHPPtm_no_1_fwd_complex_formation, no gene assigned.
- PAS_chr3_0756_folding [mitochondrion] -> 2HETHPPtm_no_1_rvs_complex [cytoplasm]. 2HETHPPtm_no_1_rvs_complex_formation, no gene assigned.
- 7 H2O [cytoplasm] + 7 ATP [cytoplasm] + PAS_chr3_0763_translocate_3 [cytoplasm] -> 7 H+ [cytoplasm] + 7 Phosphate [cytoplasm] + 7 ADP [cytoplasm] + PAS_chr3_0763 [endoplasmic reticulum]. PAS_chr3_0763_Post_translation_PSTA_sec_BIP_NEFS_complex, no gene assigned.
- H2O [cytoplasm] + PAS_chr3_0763_translocate_3 [cytoplasm] -> PAS_chr3_0763 [endoplasmic reticulum] + PAS_chr3_0763_sp [endoplasmic reticulum]. PAS_chr3_0763_Signal peptidase, no gene assigned.
- PAS_chr3_0763_sp [endoplasmic reticulum] -> PAS_chr3_0763_sp [cytoplasm]. PAS_chr3_0763_export sp to cytosol, no gene assigned.
- 8 Ubiquitin_for_Transfer [cytoplasm] + PAS_chr3_0763_misf_G5 [endoplasmic reticulum] -> 8 Ubiquitin [cytoplasm] + PAS_chr3_0763_misf_G6 [cytoplasm]. PAS_chr3_0763_Survaliancecplx formation of misfoled protein_Yos9p_Hrd1p_Hrd3p, no gene assigned.
- PAS_chr3_0763_COP_coated [endoplasmic reticulum] -> PAS_chr3_0763_COP_coated [cytoplasm]. PAS_chr3_0763_COPII_common_ERGLA_Sec12p_Sar1p_Sec23p_Sec24p_Erv29p COPII formation, no gene assigned.
- H2O [cytoplasm] + GTP [cytoplasm] + PAS_chr3_0763_COP_coated [cytoplasm] -> H+ [cytoplasm] + Phosphate [cytoplasm] + GDP [cytoplasm] + PAS_chr3_0763 [Golgi]. PAS_chr3_0763_COPII_common_ERGLA_Ypt1p_Uso1p_bug1p_Bet3p_Bet5p_Trs20p_Trs23p_Trs31p_Trs33p COPII fusion, no gene assigned.
- H2O [cytoplasm] + GTP [cytoplasm] + PAS_chr3_0763_mature [Golgi] -> H+ [cytoplasm] + Phosphate [cytoplasm] + GDP [cytoplasm] + PAS_chr3_0763_folding [cell envelope]. PAS chr3 0763 mature LDSV Arf1p Sec3p Sec5p Sec6p Sec8p Sec10p Sec15p Exo70p Exo84p Sec4p Chc1p Clc1p, no gene assigned.
- PAS_chr3_0763_folding [cell envelope] -> H2Ot_no_1_fwd_complex [cytoplasm]. H2Ot_no_1_fwd_complex_formation, no gene assigned.
- PAS_chr3_0763_folding [cell envelope] -> H2Ot_no_1_rvs_complex [cytoplasm]. H2Ot_no_1_rvs_complex_formation, no gene assigned.
- PAS_chr3_0765_peptide [cytoplasm] -> PAS_chr3_0765_peptide [nucleus]. Importing PAS_chr3_0765 into n, no gene assigned.
- PAS_chr3_0765_subunit [nucleus] -> PAS_chr3_0765_subunit [cytoplasm]. export PAS_chr3_0765 subunit from n, no gene assigned.
- 8 H2O [cytoplasm] + 8 ATP [cytoplasm] + PAS_chr3_0769_translocate_3 [cytoplasm] -> 8 H+ [cytoplasm] + 8 Phosphate [cytoplasm] + 8 ADP [cytoplasm] + PAS_chr3_0769 [endoplasmic reticulum]. PAS_chr3_0769_Post_translation_PSTA_sec_BIP_NEFS_complex, no gene assigned.
- H2O [cytoplasm] + PAS_chr3_0769_translocate_3 [cytoplasm] -> PAS_chr3_0769 [endoplasmic reticulum] + PAS_chr3_0769_sp [endoplasmic reticulum]. PAS_chr3_0769_Signal peptidase, no gene assigned.
- PAS_chr3_0769_sp [endoplasmic reticulum] -> PAS_chr3_0769_sp [cytoplasm]. PAS_chr3_0769_export sp to cytosol, no gene assigned.
- 8 Ubiquitin_for_Transfer [cytoplasm] + PAS_chr3_0769_OG_M1_M9_misf_G5 [endoplasmic reticulum] -> 8 Ubiquitin [cytoplasm] + PAS_chr3_0769_OG_M1_M9_misf_G6 [cytoplasm]. PAS_chr3_0769_OG_M1_M9_Survaliancecplx formation of misfoled protein_Yos9p_Hrd1p_Hrd3p, no gene assigned.
- PAS_chr3_0769_OG_M1_M9_misf_G6 [cytoplasm] -> 2 N-Acetyl-D-glucosamine 1-phosphate [cytoplasm] + 10 D-Mannose [endoplasmic reticulum] + PAS_chr3_0769_misfolding [cytoplasm]. PAS chr3 0769 OG M1 M9 ERAD sec Dsk2p Rad23p Png1p Uba1p complex, no gene assigned.
- PAS_chr3_0769_OG_M1_M8_COP_coated [endoplasmic reticulum] -> PAS_chr3_0769_OG_M1_M8_COP_coated [cytoplasm]. PAS_chr3_0769_OG_M1_M8_COPII_common_ERGLA_Sec12p_Sar1p_Sec23p_Sec24p_Erv29p COPII formation, no gene assigned.
- H2O [cytoplasm] + GTP [cytoplasm] + PAS_chr3_0769_OG_M1_M8_COP_coated [cytoplasm] -> H+ [cytoplasm] + Phosphate [cytoplasm] + GDP [cytoplasm] + PAS_chr3_0769_OG_M1_M8 [Golgi]. PAS_chr3_0769_OG_M1_M8_COPII_common_ERGLA_Ypt1p_Uso1p_Bet3p_Bet5p_Trs20p_Trs23p_Trs31p_Trs33p COPII fusion, no gene assigned.
- PAS_chr3_0769_OG_M1_M8_GNG_G4_GOG_G1_mature [Golgi] -> PAS_chr3_0769_folding [mitochondrion]. PAS chr3 0769 OG M1 M8 GNG G4 GOG G1 mature transportFromGolgiToOthercompartment, no gene assigned.
- PAS_chr3_0769_folding [mitochondrion] -> CITtam_no_3_fwd_complex [cytoplasm]. CITtam_no_3_fwd_complex_formation, no gene assigned.
- PAS_chr3_0769_folding [mitochondrion] -> CITtam_no_3_rvs_complex [cytoplasm]. CITtam_no_3_rvs_complex_formation, no gene assigned.
- PAS_chr3_0769_folding [mitochondrion] -> CITtcm_no_2_fwd_complex [cytoplasm]. CITtcm_no_2_fwd_complex_formation, no gene assigned.
- PAS_chr3_0769_folding [mitochondrion] -> CITtcm_no_2_rvs_complex [cytoplasm]. CITtcm_no_2_rvs_complex_formation, no gene assigned.
- PAS_chr3_0799_peptide [cytoplasm] -> PAS_chr3_0799_peptide [mitochondrion]. Importing PAS_chr3_0799 into m, no gene assigned.
- PAS_chr3_0799_subunit [mitochondrion] -> PAS_chr3_0799_subunit [cytoplasm]. export PAS_chr3_0799 subunit from m, no gene assigned.
- PAS_chr3_0808_peptide [cytoplasm] -> PAS_chr3_0808_peptide [mitochondrion]. Importing PAS_chr3_0808 into m, no gene assigned.
- PAS_chr3_0808_subunit [mitochondrion] -> PAS_chr3_0808_subunit [cytoplasm]. export PAS_chr3_0808 subunit from m, no gene assigned.
- PAS_chr3_0819_peptide [cytoplasm] -> PAS_chr3_0819_peptide [mitochondrion]. Importing PAS_chr3_0819 into m, no gene assigned.
- PAS_chr3_0819_subunit [mitochondrion] -> PAS_chr3_0819_subunit [cytoplasm]. export PAS_chr3_0819 subunit from m, no gene assigned.
- 7 H2O [cytoplasm] + 7 ATP [cytoplasm] + PAS_chr3_0821_translocate_3 [cytoplasm] -> 7 H+ [cytoplasm] + 7 Phosphate [cytoplasm] + 7 ADP [cytoplasm] + PAS_chr3_0821 [endoplasmic reticulum]. PAS_chr3_0821_Post_translation_PSTA_sec_BIP_NEFS_complex, no gene assigned.
- H2O [cytoplasm] + PAS_chr3_0821_translocate_3 [cytoplasm] -> PAS_chr3_0821 [endoplasmic reticulum] + PAS_chr3_0821_sp [endoplasmic reticulum]. PAS_chr3_0821_Signal peptidase, no gene assigned.
- PAS_chr3_0821_sp [endoplasmic reticulum] -> PAS_chr3_0821_sp [cytoplasm]. PAS_chr3_0821_export sp to cytosol, no gene assigned.
- 8 Ubiquitin_for_Transfer [cytoplasm] + PAS_chr3_0821_misf_G5 [endoplasmic reticulum] -> 8 Ubiquitin [cytoplasm] + PAS_chr3_0821_misf_G6 [cytoplasm]. PAS_chr3_0821_ERADM_sec_Sbh1p_Sss1p_Ssh1p_Cdc48p_Ubx2p_Ufd1p_Npl4p_complex, no gene assigned.
- PAS_chr3_0821_COP_coated [endoplasmic reticulum] -> PAS_chr3_0821_COP_coated [cytoplasm]. PAS_chr3_0821_COPII_common_ERGLA_Sec12p_Sar1p_Sec23p_Sec24p_Erv29p COPII formation, no gene assigned.
- H2O [cytoplasm] + GTP [cytoplasm] + PAS_chr3_0821_COP_coated [cytoplasm] -> H+ [cytoplasm] + Phosphate [cytoplasm] + GDP [cytoplasm] + PAS_chr3_0821 [Golgi]. PAS_chr3_0821_COPII_common_ERGLA_Ypt1p_Uso1p_bug1p_Bet3p_Bet5p_Trs20p_Trs23p_Trs31p_Trs33p COPII fusion, no gene assigned.
- 2 H2O [cytoplasm] + 2 GTP [cytoplasm] + PAS_chr3_0821_mature [Golgi] -> 2 H+ [cytoplasm] + 2 Phosphate [cytoplasm] + 2 GDP [cytoplasm] + PAS_chr3_0821_mature_COPI_G1 [cytoplasm]. PAS chr3 0821 mature GLER COPI formation Arf1p Gea2p Rer1p Erd2p Cop1p Sec26p Sec27p Sec21p Ret2p Sec28p Ret3p, no gene assigned.
- PAS_chr3_0821_mature_COPI_G1 [cytoplasm] -> PAS_chr3_0821_mature [endoplasmic reticulum]. PAS chr3 0821 mature GLER COPI uncoating and fission Rer1p Ret2p Cop1p Sec27p Sec21p Bet1p, no gene assigned.
- PAS_chr3_0821_mature [endoplasmic reticulum] -> PAS_chr3_0821_folding [endoplasmic reticulum membrane]. PAS_chr3_0821_mature_GLER3_final demand, no gene assigned.
- PAS_chr3_0821_folding [endoplasmic reticulum membrane] -> LCYSTintv_no_1_fwd_complex [cytoplasm]. LCYSTintv_no_1_fwd_complex_formation, no gene assigned.
- 22 H2O [cytoplasm] + 22 ATP [cytoplasm] + PAS_chr3_0822_translocate_3 [cytoplasm] -> 22 H+ [cytoplasm] + 22 Phosphate [cytoplasm] + 22 ADP [cytoplasm] + PAS_chr3_0822 [endoplasmic reticulum]. PAS_chr3_0822_Post_translation_PSTA_sec_BIP_NEFS_complex, no gene assigned.
- H2O [cytoplasm] + PAS_chr3_0822_translocate_3 [cytoplasm] -> PAS_chr3_0822 [endoplasmic reticulum] + PAS_chr3_0822_sp [endoplasmic reticulum]. PAS_chr3_0822_Signal peptidase, no gene assigned.
- PAS_chr3_0822_sp [endoplasmic reticulum] -> PAS_chr3_0822_sp [cytoplasm]. PAS_chr3_0822_export sp to cytosol, no gene assigned.
- 8 Ubiquitin_for_Transfer [cytoplasm] + PAS_chr3_0822_M9_misf_G5 [endoplasmic reticulum] -> 8 Ubiquitin [cytoplasm] + PAS_chr3_0822_M9_misf_G6 [cytoplasm]. PAS_chr3_0822_M9_Survaliancecplx formation of misfoled protein_Yos9p_Hrd1p_Hrd3p, no gene assigned.
- PAS_chr3_0822_M9_misf_G6 [cytoplasm] -> 6 N-Acetyl-D-glucosamine 1-phosphate [cytoplasm] + 21 D-Mannose [endoplasmic reticulum] + PAS_chr3_0822_misfolding [cytoplasm]. PAS chr3 0822 M9 ERAD sec Dsk2p Rad23p Png1p Uba1p complex, no gene assigned.
- PAS_chr3_0822_M8_COP_coated [endoplasmic reticulum] -> PAS_chr3_0822_M8_COP_coated [cytoplasm]. PAS_chr3_0822_M8_COPII_common_ERGLA_Sec12p_Sar1p_Sec23p_Sec24p_Erv29p COPII formation, no gene assigned.
- H2O [cytoplasm] + GTP [cytoplasm] + PAS_chr3_0822_M8_COP_coated [cytoplasm] -> H+ [cytoplasm] + Phosphate [cytoplasm] + GDP [cytoplasm] + PAS_chr3_0822_M8 [Golgi]. PAS_chr3_0822_M8_COPII_common_ERGLA_Ypt1p_Uso1p_bug1p_Bet3p_Bet5p_Trs20p_Trs23p_Trs31p_Trs33p COPII fusion, no gene assigned.
- PAS_chr3_0822_M8_GNG_G4_mature [Golgi] -> PAS_chr3_0822_folding [mitochondrion]. PAS chr3 0822 M8 GNG G4 mature transportFromGolgiToOthercompartment, no gene assigned.
- PAS_chr3_0822_folding [mitochondrion] -> FA141COAabcp_no_1_fwd_complex [cytoplasm]. FA141COAabcp_no_1_fwd_complex_formation, no gene assigned.
- PAS_chr3_0822_folding [mitochondrion] -> FA161COAabcp_no_1_fwd_complex [cytoplasm]. FA161COAabcp_no_1_fwd_complex_formation, no gene assigned.
- PAS_chr3_0822_folding [mitochondrion] -> FA183COAabcp_no_1_fwd_complex [cytoplasm]. FA183COAabcp_no_1_fwd_complex_formation, no gene assigned.
- PAS_chr3_0822_folding [mitochondrion] -> FA240COAabcp_no_1_fwd_complex [cytoplasm]. FA240COAabcp_no_1_fwd_complex_formation, no gene assigned.
- PAS_chr3_0822_folding [mitochondrion] -> FA260COAabcp_no_1_fwd_complex [cytoplasm]. FA260COAabcp_no_1_fwd_complex_formation, no gene assigned.
- PAS_chr3_0822_folding [mitochondrion] -> FA182COAabcp_no_1_fwd_complex [cytoplasm]. FA182COAabcp_no_1_fwd_complex_formation, no gene assigned.
- PAS_chr3_0822_folding [mitochondrion] -> FA140COAabcp_no_1_fwd_complex [cytoplasm]. FA140COAabcp_no_1_fwd_complex_formation, no gene assigned.
- PAS_chr3_0822_folding [mitochondrion] -> FA160COAabcp_no_1_fwd_complex [cytoplasm]. FA160COAabcp_no_1_fwd_complex_formation, no gene assigned.
- PAS_chr3_0822_folding [mitochondrion] -> FA180COAabcp_no_1_fwd_complex [cytoplasm]. FA180COAabcp_no_1_fwd_complex_formation, no gene assigned.
- PAS_chr3_0822_folding [mitochondrion] -> FA181COAabcp_no_1_fwd_complex [cytoplasm]. FA181COAabcp_no_1_fwd_complex_formation, no gene assigned.